Alanine and Aspartate Metabolism in an organism or community that the file does not name
Subsystem of AA1 (Toepfer-Lab/C7-maize-syncom), a genome-scale metabolic model of an organism or community that the file does not name. It holds 9 reactions and 13 genes.
The model file names no subsystems; reactions are grouped by the subsystem or pathway that their identifiers have in BiGG, VMH, KEGG or MetaCyc, so a group may be only a fragment of its pathway.

reaction | equation | compartment | EC | gene rule | PMID
ALAR: Alanine racemase | L-Alanine <-> D-Alanine | cytosol | 5.1.1.1 | WP_079220489.1 or WP_079220878.1 or WP_079222256.1 | -
DAAD: D-Amino acid dehydrogenase | D-Alanine + FAD + H2O -> FADH2 + Ammonium + Pyruvate | cytosol | 1.4.99.1 | WP_079220488.1 | -
ALATA_L: L-alanine transaminase | 2-Oxoglutarate + L-Alanine <-> L-Glutamate + Pyruvate | cytosol | 2.6.1.2 | WP_079223263.1 or WP_079223444.1 | -
ASPTA: Aspartate transaminase | 2-Oxoglutarate + L-Aspartate <-> L-Glutamate + Oxaloacetate | cytosol | 2.6.1.1 | WP_079222489.1 or WP_079223263.1 or WP_079224493.1 | -
ASPR: Aspartate racemase | D-Aspartate <-> L-Aspartate | cytosol | 5.1.1.13 | WP_313419842.1 | -
ASNS1: Asparagine synthase (glutamine-hydrolysing) | L-Aspartate + ATP + L-Glutamine + H2O -> AMP + L-Asparagine + L-Glutamate + H+ + Diphosphate | cytosol | 6.3.5.4 | WP_079221265.1 or WP_079222439.1 | -
ASNN: L-asparaginase | L-Asparagine + H2O -> L-Aspartate + Ammonium | cytosol | 3.5.1.1, 3.5.1.38, 3.5.5.4 | WP_079220744.1 | -
ASNS2: Asparagine synthetase | L-Aspartate + ATP + Ammonium -> AMP + L-Asparagine + H+ + Diphosphate | cytosol | 6.3.1.1, 6.3.5.4 | WP_079221265.1 | -
ASPO1: L-aspartate oxidase | L-Aspartate + H2O + O2 -> Hydrogen peroxide + Ammonium + Oxaloacetate | cytosol | 1.4.3.16, 1.4.3.2 | WP_079221996.1 | -